Oscillatoria-nigro-viridis (paromita98/RECONSTRUCTION-OF-GENOME-SCALE-METABOLIC-MODEL): uracil degradation I (reductive)
Organism: an organism or community that the file does not name
11 reactions and 1 gene.

- NADP + Hydrouracil <=> H+ + NADPH + Uracil in the cytosol. 5,6-Dihydrouracil:NADP+ oxidoreductase (EC 1.3.1.2), no gene assigned.
- NADP + Dihydrothymine <=> H+ + NADPH + Thymine in the cytosol. 5,6-Dihydrothymine:NADP+ oxidoreductase (EC 1.3.1.2), no gene assigned.
- H2O + Hydrouracil => H+ + 3-Ureidopropanoate in the cytosol. 5,6-Dihydrouracil amidohydrolase (EC 3.5.2.2), no gene assigned.
- H2O + 2 H+ + 3-Ureidopropanoate => CO2 + NH3 + beta-Alanine in the cytosol. N-Carbamoyl-beta-alanine amidohydrolase (EC 3.5.1.6), encoded by NC_019729_1_1142404_1143186.
- H2O + Dihydrothymine <=> H+ + 3-Ureidoisobutyrate in the cytosol. 5,6-Dihydrothymine amidohydrolase (EC 3.5.2.2), no gene assigned.
- H2O + 2 H+ + 3-Ureidoisobutyrate => CO2 + NH3 + 3-Aminoisobutanoate in the cytosol. 3-Ureidoisobutyrate amidohydrolase (EC 3.5.1.6), encoded by NC_019729_1_1142404_1143186.
- H2O + 2 H+ + 3-Ureidoisobutyrate => CO2 + NH3 + D-3-Amino-isobutanoate in the cytosol. 3-Ureidoisobutyrate amidohydrolase (EC 3.5.1.6), encoded by NC_019729_1_1142404_1143186.
- H2O + 2 H+ + 3-Ureidoisobutyrate => CO2 + NH3 + L-3-Amino-isobutyrate in the cytosol. 3-Ureidoisobutyrate amidohydrolase (EC 3.5.1.6), encoded by NC_019729_1_1142404_1143186.
- H+ + NADPH + 5-FU <=> NADP + 5-Fluorodihydrouracil in the cytosol. 5,6-dihydro-5-fluorouracil:NADP+ 5-oxidoreductase (EC 1.3.1.2), no gene assigned.
- H2O + 5-Fluorodihydrouracil <=> H+ + 2-Fluoro-3-ureidopropionic acid in the cytosol. 5,6-dihydro-5-fluorouracil amidohydrolase (EC 3.5.2.2), no gene assigned.
- H2O + 2 H+ + 2-Fluoro-3-ureidopropionic acid => CO2 + NH3 + alpha-Fluoro-beta-alanine in the cytosol. alpha-fluoro-beta-ureidopropionic acid amidohydrolase (EC 3.5.1.6), encoded by NC_019729_1_1142404_1143186.